Pathway: Microbial metabolism in diverse environments - Blautia hansenii
KEGG pathway bhan01120
Organism: Blautia hansenii (Prokaryotes > Bacteria > Clostridia > Blautia)
Genes are placed on KEGG's reference pathway by orthology. The organism may not use every step.
Class: Pathway map

Pentose phosphate pathway, non-oxidative phase, fructose-6P => ribose-5P (module M00007, complete in this genome):
1. D-Fructose 6-phosphate + D-Glyceraldehyde 3-phosphate <=> D-Erythrose 4-phosphate + D-Xylulose 5-phosphate (R01067, EC 2.2.1.1). Catalysed by transketolase: CGC63_14120, CGC63_14125.
2. D-Erythrose 4-phosphate + D-Fructose 6-phosphate <=> Sedoheptulose 7-phosphate + D-Glyceraldehyde 3-phosphate. Sedoheptulose 7-phosphate + D-Glyceraldehyde 3-phosphate <=> D-Erythrose 4-phosphate + D-Fructose 6-phosphate (R08575, EC 2.2.1.2). Catalysed by transaldolase: fsa (CGC63_14130).
3. Sedoheptulose 7-phosphate + D-Glyceraldehyde 3-phosphate <=> D-Ribose 5-phosphate + D-Xylulose 5-phosphate (R01641, EC 2.2.1.1). Catalysed by transketolase: CGC63_14120, CGC63_14125.
4. D-Xylulose 5-phosphate <=> D-Ribulose 5-phosphate. D-Ribulose 5-phosphate <=> D-Xylulose 5-phosphate (R01529, EC 5.1.3.1). Catalysed by ribulose-phosphate 3-epimerase: CGC63_10955.
5. D-Ribulose 5-phosphate <=> D-Ribose 5-phosphate. D-Ribose 5-phosphate <=> D-Ribulose 5-phosphate (R01056, EC 5.3.1.6). Catalysed by ribose 5-phosphate isomerase B: rpiB (CGC63_02610).

Phosphate acetyltransferase-acetate kinase pathway, acetyl-CoA => acetate (module M00579, complete in this genome):
1. Acetyl-CoA <=> Acetyl phosphate. Acetyl-CoA + Orthophosphate <=> CoA + Acetyl phosphate (R00230, EC 2.3.1.8). Catalysed by putative phosphotransacetylase: CGC63_02320.
2. Acetyl phosphate <=> Acetate. ATP + Acetate <=> ADP + Acetyl phosphate (R00315, EC 2.7.2.1). Catalysed by acetate kinase: CGC63_08305.

Reductive pentose phosphate cycle (Calvin cycle) (module M00165, partly present):
1. CO2 + D-Ribulose 1,5-bisphosphate <=> 3-Phospho-D-glycerate. Reaction R00024. No gene is listed for this step.
2. 3-Phospho-D-glycerate <=> 3-Phospho-D-glyceroyl phosphate. ATP + 3-Phospho-D-glycerate <=> ADP + 3-Phospho-D-glyceroyl phosphate (R01512, EC 2.7.2.3). Catalysed by phosphoglycerate kinase: pgk (CGC63_10535).
3. 3-Phospho-D-glyceroyl phosphate <=> D-Glyceraldehyde 3-phosphate. D-Glyceraldehyde 3-phosphate + Orthophosphate + NAD+ <=> 3-Phospho-D-glyceroyl phosphate + NADH + H+ (R01061, EC 1.2.1.12). Catalysed by glyceraldehyde 3-phosphate dehydrogenase (phosphorylating): gap (CGC63_10540).
4. D-Glyceraldehyde 3-phosphate <=> Glycerone phosphate (R01015, EC 5.3.1.1). Catalysed by triosephosphate isomerase (TIM): CGC63_04495, CGC63_10530.
5. D-Glyceraldehyde 3-phosphate + Glycerone phosphate <=> D-Fructose 1,6-bisphosphate. D-Fructose 1,6-bisphosphate <=> Glycerone phosphate + D-Glyceraldehyde 3-phosphate (R01068, EC 4.1.2.13). Catalysed by fructose-bisphosphate aldolase, class II: CGC63_04470, fba (CGC63_11215).
6. D-Fructose 1,6-bisphosphate <=> D-Fructose 6-phosphate. D-Fructose 1,6-bisphosphate + H2O <=> D-Fructose 6-phosphate + Orthophosphate (R00762, EC 3.1.3.11). Catalysed by fructose-1,6-bisphosphatase III: CGC63_05275.
7. D-Fructose 6-phosphate + D-Glyceraldehyde 3-phosphate <=> D-Erythrose 4-phosphate + D-Xylulose 5-phosphate. Reaction R01067 (CGC63_14120, CGC63_14125), as in step 1 of module M00007.
8. D-Erythrose 4-phosphate + Glycerone phosphate <=> Sedoheptulose 1,7-bisphosphate. Sedoheptulose 1,7-bisphosphate <=> Glycerone phosphate + D-Erythrose 4-phosphate (R01829, EC 4.1.2.13). Catalysed by fructose-bisphosphate aldolase, class II: CGC63_04470, fba.
9. From the product of step 7: D-Erythrose 4-phosphate + D-Fructose 6-phosphate <=> Sedoheptulose 7-phosphate + D-Glyceraldehyde 3-phosphate. Reaction R08575 (fsa), as in step 2 of module M00007.
10. From the product of step 8: Sedoheptulose 1,7-bisphosphate <=> Sedoheptulose 7-phosphate. Reaction R01845. No gene is listed for this step.
11. Sedoheptulose 7-phosphate + D-Glyceraldehyde 3-phosphate <=> D-Ribose 5-phosphate + D-Xylulose 5-phosphate. Reaction R01641 (CGC63_14120, CGC63_14125), as in step 3 of module M00007.
12. D-Ribose 5-phosphate <=> D-Ribulose 5-phosphate. Reaction R01056 (rpiB), as in step 5 of module M00007.
13. From the product of step 11: D-Xylulose 5-phosphate <=> D-Ribulose 5-phosphate. Reaction R01529 (CGC63_10955), as in step 4 of module M00007.
14. D-Ribulose 5-phosphate <=> D-Ribulose 1,5-bisphosphate. Reaction R01523. No gene is listed for this step.

Pentose phosphate pathway (Pentose phosphate cycle) (module M00004, partly present):
1. beta-D-Glucose 6-phosphate <=> D-Glucono-1,5-lactone 6-phosphate. Reaction R02736 or R10907. No gene is listed for this step.
2. D-Glucono-1,5-lactone 6-phosphate <=> 6-Phospho-D-gluconate. D-Glucono-1,5-lactone 6-phosphate + H2O <=> 6-Phospho-D-gluconate (R02035, EC 3.1.1.31). Catalysed by 6-phosphogluconolactonase: CGC63_05620.
3. 6-Phospho-D-gluconate <=> D-Ribulose 5-phosphate. Reaction R01528 or R10221. No gene is listed for this step.
4. D-Ribulose 5-phosphate <=> D-Xylulose 5-phosphate. Reaction R01529 (CGC63_10955), as in step 4 of module M00007.
5. From the product of step 3: D-Ribulose 5-phosphate <=> D-Ribose 5-phosphate. Reaction R01056 (rpiB), as in step 5 of module M00007.
6. D-Ribose 5-phosphate + D-Xylulose 5-phosphate <=> Sedoheptulose 7-phosphate + D-Glyceraldehyde 3-phosphate. Reaction R01641 (CGC63_14120, CGC63_14125), as in step 3 of module M00007.
7. Sedoheptulose 7-phosphate + D-Glyceraldehyde 3-phosphate <=> D-Erythrose 4-phosphate + D-Fructose 6-phosphate. Reaction R08575 (fsa), as in step 2 of module M00007.
8. D-Erythrose 4-phosphate + D-Xylulose 5-phosphate <=> D-Fructose 6-phosphate + D-Glyceraldehyde 3-phosphate. Reaction R01067 (CGC63_14120, CGC63_14125), as in step 1 of module M00007.
9. D-Fructose 6-phosphate <=> alpha-D-Glucose 6-phosphate. alpha-D-Glucose 6-phosphate <=> D-Fructose 6-phosphate (R13199, EC 5.3.1.9). Catalysed by glucose-6-phosphate isomerase: CGC63_01945, CGC63_04505.
10. alpha-D-Glucose 6-phosphate <=> beta-D-Glucose 6-phosphate (R02739, EC 5.3.1.9). Catalysed by glucose-6-phosphate isomerase: CGC63_01945, CGC63_04505.

Reductive acetyl-CoA pathway (Wood-Ljungdahl pathway) (module M00377, partly present):
1. CO2 <=> CO. CO + H2O + 2 Oxidized ferredoxin <=> CO2 + 2 Reduced ferredoxin + 2 H+ (R07157, EC 1.2.7.4). Catalysed by anaerobic carbon-monoxide dehydrogenase iron sulfur subunit: CGC63_04510, CGC63_06530; anaerobic carbon-monoxide dehydrogenase catalytic subunit: cooS (CGC63_06525), cooS (CGC63_07980).
2. From the substrate of step 1: CO2 <=> Formate. Reaction R00134 or R12754. No gene is listed for this step.
3. Formate + Tetrahydrofolate <=> 10-Formyltetrahydrofolate. Tetrahydrofolate + Formate + ATP <=> ADP + Orthophosphate + 10-Formyltetrahydrofolate (R00943, EC 6.3.4.3). Catalysed by formate--tetrahydrofolate ligase: CGC63_02175, CGC63_07940.
4. 10-Formyltetrahydrofolate <=> 5,10-Methenyltetrahydrofolate. 5,10-Methenyltetrahydrofolate + H2O <=> 10-Formyltetrahydrofolate + H+ (R01655, EC 3.5.4.9). Catalysed by methylenetetrahydrofolate dehydrogenase (NADP+) / methenyltetrahydrofolate cyclohydrolase: CGC63_07930.
5. 5,10-Methenyltetrahydrofolate <=> 5,10-Methylenetetrahydrofolate. 5,10-Methylenetetrahydrofolate + NADP+ <=> 5,10-Methenyltetrahydrofolate + NADPH (R01220, EC 1.5.1.5). Catalysed by methylenetetrahydrofolate dehydrogenase (NADP+) / methenyltetrahydrofolate cyclohydrolase: CGC63_07930.
6. 5,10-Methylenetetrahydrofolate <=> 5-Methyltetrahydrofolate. 5-Methyltetrahydrofolate + NAD+ <=> 5,10-Methylenetetrahydrofolate + NADH + H+ (R07168, EC 1.5.1.54). Catalysed by methylenetetrahydrofolate reductase (NADH): CGC63_07990.
7. CO + 5-Methyltetrahydrofolate <=> Tetrahydrofolate + Acetyl-CoA. 5-Methyltetrahydrofolate + Co(I) corrinoid protein + H+ <=> Methyl-Co(III) corrinoid protein + Tetrahydrofolate (R02289, EC 2.1.1.258). Catalysed by 5-methyltetrahydrofolate corrinoid/iron sulfur protein methyltransferase: CGC63_07955. Then: Acetyl-CoA + Co(I) corrinoid protein + H+ <=> CO + Methyl-Co(III) corrinoid protein + CoA (R08433, EC 2.3.1.169). Catalysed by acetyl-CoA synthase: cdhC (CGC63_07970). Alternatively: Tetrahydrofolate + Acetyl-CoA <=> 5-Methyltetrahydrofolate + CoA + CO (R10243, EC 2.1.1.258, 2.3.1.169). Catalysed by acetyl-CoA decarbonylase/synthase, CODH/ACS complex subunit delta: CGC63_07965; acetyl-CoA decarbonylase/synthase, CODH/ACS complex subunit gamma: CGC63_07960; acetyl-CoA synthase: cdhC; 5-methyltetrahydrofolate corrinoid/iron sulfur protein methyltransferase: CGC63_07955.

Semi-phosphorylative Entner-Doudoroff pathway, gluconate => glycerate-3P (module M00308, partly present):
1. D-Gluconic acid <=> 2-Dehydro-3-deoxy-D-gluconate. Reaction R01538. No gene is listed for this step.
2. 2-Dehydro-3-deoxy-D-gluconate <=> 2-Dehydro-3-deoxy-6-phospho-D-gluconate. ATP + 2-Dehydro-3-deoxy-D-gluconate <=> ADP + 2-Dehydro-3-deoxy-6-phospho-D-gluconate (R01541, EC 2.7.1.45). Catalysed by 2-dehydro-3-deoxygluconokinase: CGC63_05475, CGC63_05480, CGC63_07425.
3. 2-Dehydro-3-deoxy-6-phospho-D-gluconate <=> D-Glyceraldehyde 3-phosphate + Pyruvate (R05605, EC 4.1.2.14). Catalysed by 2-dehydro-3-deoxyphosphogluconate aldolase / (4S)-4-hydroxy-2-oxoglutarate aldolase: CGC63_05470.
4. D-Glyceraldehyde 3-phosphate <=> 3-Phospho-D-glyceroyl phosphate. Reaction R01061 (gap), as in step 3 of module M00165.
5. 3-Phospho-D-glyceroyl phosphate <=> 3-Phospho-D-glycerate. Reaction R01512 (pgk), as in step 2 of module M00165.

Further reactions:
Acetyl-CoA <=> Malonyl-CoA. ATP + Acetyl-CoA + HCO3- <=> ADP + Orthophosphate + Malonyl-CoA (R00742, EC 6.4.1.2). Catalysed by acetyl-CoA carboxylase, biotin carboxylase subunit: accC (CGC63_10780); acetyl-CoA carboxylase biotin carboxyl carrier protein: accB (CGC63_10790).
Fumarate <=> (S)-Malate. (S)-Malate <=> Fumarate + H2O (R01082, EC 4.2.1.2). Catalysed by fumarate hydratase subunit alpha: CGC63_11285; fumarate hydratase subunit beta: CGC63_11280.
Acetyl-CoA <=> Pyruvate. 2 Reduced ferredoxin + Acetyl-CoA + CO2 + 2 H+ <=> 2 Oxidized ferredoxin + Pyruvate + CoA (R01196, EC 1.2.7.1). Catalysed by pyruvate-ferredoxin/flavodoxin oxidoreductase: nifJ (CGC63_11480).
Acetyl-CoA <=> Pyruvate. Pyruvate + CoA + Oxidized flavodoxin <=> Acetyl-CoA + CO2 + Reduced flavodoxin (R10866, EC 1.2.8.1). Catalysed by pyruvate-ferredoxin/flavodoxin oxidoreductase: nifJ.
Pyruvate <=> Phosphoenolpyruvate. ATP + Pyruvate + Orthophosphate <=> AMP + Phosphoenolpyruvate + Diphosphate (R00206, EC 2.7.9.1). Catalysed by pyruvate, orthophosphate dikinase: CGC63_04580.
2-Oxoglutarate <=> Isocitrate. Isocitrate + NADP+ <=> 2-Oxoglutarate + CO2 + NADPH + H+ (R00267, EC 1.1.1.42). Catalysed by isocitrate dehydrogenase: CGC63_07515.
Isocitrate <=> cis-Aconitate. Isocitrate <=> cis-Aconitate + H2O (R01900, EC 4.2.1.3). Catalysed by aconitate hydratase: CGC63_01975.
cis-Aconitate <=> Citrate. Citrate <=> cis-Aconitate + H2O (R01325, EC 4.2.1.3). Catalysed by aconitate hydratase: CGC63_01975.
Oxaloacetate + Acetyl-CoA <=> Citrate. Citrate + CoA <=> Acetyl-CoA + H2O + Oxaloacetate (R00351, EC 2.3.3.1, 2.3.3.5). Catalysed by citrate synthase: CGC63_11690.
Isocitrate <=> Oxalosuccinate. Isocitrate + NADP+ <=> Oxalosuccinate + NADPH + H+ (R01899, EC 1.1.1.42). Catalysed by isocitrate dehydrogenase: CGC63_07515.
Oxalosuccinate <=> 2-Oxoglutarate. Oxalosuccinate <=> 2-Oxoglutarate + CO2 (R00268, EC 1.1.1.42). Catalysed by isocitrate dehydrogenase: CGC63_07515.
2-Oxoglutarate <=> L-Glutamate. L-Glutamate + NADP+ + H2O <=> 2-Oxoglutarate + Ammonia + NADPH + H+ (R00248, EC 1.4.1.13, 1.4.1.4). Catalysed by glutamate dehydrogenase (NADP+): CGC63_05520; glutamate synthase (NADPH) small chain: gltA (CGC63_07450).
L-Glutamate <=> L-threo-3-Methylaspartate. L-threo-3-Methylaspartate <=> L-Glutamate (R00262, EC 5.4.99.1). Catalysed by methylaspartate mutase sigma subunit: CGC63_11310; methylaspartate mutase epsilon subunit: CGC63_11300.
L-threo-3-Methylaspartate <=> Mesaconate. L-threo-3-Methylaspartate <=> Mesaconate + Ammonia (R03696, EC 4.3.1.2). Catalysed by methylaspartate ammonia-lyase: CGC63_11295.
D-Glycerate <=> 2-Phospho-D-glycerate. D-Glycerate + ATP <=> 2-Phospho-D-glycerate + ADP (R08572, EC 2.7.1.165). Catalysed by glycerate 2-kinase: CGC63_13235.
2-Phospho-D-glycerate <=> Phosphoenolpyruvate. 2-Phospho-D-glycerate <=> Phosphoenolpyruvate + H2O (R00658, EC 4.2.1.11). Catalysed by enolase 1/2/3: CGC63_15325.
CO2 <=> Formylmethanofuran. Formylmethanofuran + 2 Oxidized ferredoxin + H2O <=> Methanofuran + 2 Reduced ferredoxin + CO2 + 2 H+ (R03015, EC 1.2.7.12). Catalysed by formylmethanofuran dehydrogenase subunit E: CGC63_00750.
Acetyl-CoA <=> 5-Methyl-5,6,7,8-tetrahydromethanopterin. Acetyl-CoA + 5,6,7,8-Tetrahydromethanopterin <=> CoA + 5-Methyl-5,6,7,8-tetrahydromethanopterin + CO (R09096). Catalysed by acetyl-CoA decarbonylase/synthase, CODH/ACS complex subunit delta: CGC63_07965; acetyl-CoA decarbonylase/synthase, CODH/ACS complex subunit gamma: CGC63_07960.
(2R)-3-Sulfolactate <=> 3-Sulfopyruvate. (2R)-3-Sulfolactate + NAD+ <=> 3-Sulfopyruvate + NADH + H+ (R07136, EC 1.1.1.337). Catalysed by L-2-hydroxycarboxylate dehydrogenase (NAD+): CGC63_01920.
L-Aspartate <=> 4-Phospho-L-aspartate. ATP + L-Aspartate <=> ADP + 4-Phospho-L-aspartate (R00480, EC 2.7.2.4). Catalysed by aspartate kinase: CGC63_08400, CGC63_08960.
4-Phospho-L-aspartate <=> L-Aspartate 4-semialdehyde. L-Aspartate 4-semialdehyde + Orthophosphate + NADP+ <=> 4-Phospho-L-aspartate + NADPH + H+ (R02291, EC 1.2.1.11). Catalysed by aspartate-semialdehyde dehydrogenase: asd (CGC63_08710).
D-Galacturonate <=> D-Tagaturonate (R01983, EC 5.3.1.12). Catalysed by glucuronate isomerase: CGC63_05805.
D-Fructose 6-phosphate <=> D-Fructose 1,6-bisphosphate. ATP + D-Fructose 6-phosphate <=> ADP + D-Fructose 1,6-bisphosphate (R00756, EC 2.7.1.11). Catalysed by 6-phosphofructokinase 1: pfkA (CGC63_14790); ATP-dependent phosphofructokinase / diphosphate-dependent phosphofructokinase: CGC63_04490, CGC63_04990, CGC63_11220, CGC63_12005.
Oxaloacetate <=> Phosphoenolpyruvate. ATP + Oxaloacetate <=> ADP + Phosphoenolpyruvate + CO2 (R00341, EC 4.1.1.49). Catalysed by phosphoenolpyruvate carboxykinase (ATP): pckA (CGC63_06330).
CO <=> Acetyl-CoA. Acetyl-CoA + Tetrahydrosarcinapterin <=> CoA + 5-Methyl-H4SPT + CO (R10219). Catalysed by acetyl-CoA decarbonylase/synthase, CODH/ACS complex subunit delta: CGC63_07965; acetyl-CoA decarbonylase/synthase, CODH/ACS complex subunit gamma: CGC63_07960.
Acetaldehyde <=> Acetate. Acetaldehyde + NAD+ + H2O <=> Acetate + NADH + H+ (R00710, EC 1.2.1.3). Catalysed by aldehyde dehydrogenase (NAD+): CGC63_11095.
Pyruvate <=> Phosphoenolpyruvate. ATP + Pyruvate <=> ADP + Phosphoenolpyruvate (R00200, EC 2.7.1.40). Catalysed by pyruvate kinase: pyk (CGC63_05635).
Pyruvate <=> Acetyl-CoA. Acetyl-CoA + Formate <=> CoA + Pyruvate (R00212, EC 2.3.1.54). Catalysed by formate C-acetyltransferase: pflB (CGC63_05165).
L-Glutamate <=> L-Glutamine. 2 L-Glutamate + NADP+ <=> L-Glutamine + 2-Oxoglutarate + NADPH + H+ (R00114, EC 1.4.1.13). Catalysed by glutamate synthase (NADPH) small chain: gltA.
L-Glutamate <=> L-Glutamyl-tRNA(Glu). tRNA(Glu) + L-Glutamate + ATP <=> L-Glutamyl-tRNA(Glu) + Diphosphate + AMP (R05578, EC 6.1.1.17). Catalysed by glutamyl-tRNA synthetase: CGC63_10760.
L-Glutamyl-tRNA(Glu) <=> (S)-4-Amino-5-oxopentanoate. L-Glutamyl-tRNA(Glu) + NADPH + H+ <=> (S)-4-Amino-5-oxopentanoate + tRNA(Glu) + NADP+ (R04109, EC 1.2.1.70). Catalysed by glutamyl-tRNA reductase: hemA (CGC63_07790).
(S)-4-Amino-5-oxopentanoate <=> 5-Aminolevulinate. 5-Aminolevulinate <=> (S)-4-Amino-5-oxopentanoate (R02272, EC 5.4.3.8). Catalysed by glutamate-1-semialdehyde 2,1-aminomutase: hemL (CGC63_07765).
5-Aminolevulinate <=> Porphobilinogen. 2 5-Aminolevulinate <=> Porphobilinogen + 2 H2O (R00036, EC 4.2.1.24). Catalysed by porphobilinogen synthase: CGC63_07770.
Porphobilinogen <=> Hydroxymethylbilane. 4 Porphobilinogen + H2O <=> Hydroxymethylbilane + 4 Ammonia (R00084, EC 2.5.1.61). Catalysed by hydroxymethylbilane synthase: CGC63_07780.
Hydroxymethylbilane <=> Uroporphyrinogen III. Hydroxymethylbilane <=> Uroporphyrinogen III + H2O (R03165, EC 4.2.1.75). Catalysed by uroporphyrinogen III methyltransferase / synthase: cobA (CGC63_07775).
Uroporphyrinogen III <=> Precorrin 2. 2 S-Adenosyl-L-methionine + Uroporphyrinogen III <=> 2 S-Adenosyl-L-homocysteine + Precorrin 2 (R03194, EC 2.1.1.107). Catalysed by uroporphyrinogen III methyltransferase / synthase: cobA.
3-Phospho-D-glycerate <=> 3-Phosphonooxypyruvate. 3-Phospho-D-glycerate + NAD+ <=> 3-Phosphonooxypyruvate + NADH + H+ (R01513, EC 1.1.1.95). Catalysed by D-3-phosphoglycerate dehydrogenase / 2-oxoglutarate reductase: CGC63_09040.
Glycerone phosphate <=> Methylglyoxal. Glycerone phosphate <=> Methylglyoxal + Orthophosphate (R01016, EC 4.2.3.3). Catalysed by methylglyoxal synthase: CGC63_06725, CGC63_07200, CGC63_11420.
D-Fructose 6-phosphate <=> D-Fructose 1,6-bisphosphate. Diphosphate + D-Fructose 6-phosphate <=> Orthophosphate + D-Fructose 1,6-bisphosphate (R00764, EC 2.7.1.90). Catalysed by ATP-dependent phosphofructokinase / diphosphate-dependent phosphofructokinase: CGC63_04490, CGC63_04990, CGC63_11220, CGC63_12005.
D-Ribose 5-phosphate <=> 5-Phospho-alpha-D-ribose 1-diphosphate. ATP + D-Ribose 5-phosphate <=> AMP + 5-Phospho-alpha-D-ribose 1-diphosphate (R01049, EC 2.7.6.1). Catalysed by ribose-phosphate pyrophosphokinase: CGC63_08030, CGC63_14250.
Glutaconyl-1-CoA <=> Crotonoyl-CoA. Glutaconyl-1-CoA <=> Crotonoyl-CoA + CO2 (R03028, EC 1.3.8.6, 7.2.4.5). Catalysed by carboxybiotin decarboxylase: CGC63_06565; glutaconyl-CoA/methylmalonyl-CoA decarboxylase subunit gamma: CGC63_06560; glutaconyl-CoA/methylmalonyl-CoA decarboxylase subunit delta: CGC63_06555.
L-Serine <=> O-Acetyl-L-serine. L-Serine + Acetyl-CoA <=> O-Acetyl-L-serine + CoA (R00586, EC 2.3.1.30). Catalysed by serine O-acetyltransferase: cysE (CGC63_05525).
Hydrogen sulfide + O-Acetyl-L-serine <=> Acetate + L-Cysteine. O-Acetyl-L-serine + Hydrogen sulfide <=> L-Cysteine + Acetate (R00897, EC 2.5.1.47). Catalysed by cysteine synthase: cysK (CGC63_00700).
2-Phospho-D-glycerate <=> 3-Phospho-D-glycerate (R01518, EC 5.4.2.12). Catalysed by 2,3-bisphosphoglycerate-independent phosphoglycerate mutase: CGC63_10495; 2,3-bisphosphoglycerate-independent phosphoglycerate mutase: CGC63_13560.
alpha-D-Glucose 6-phosphate <=> beta-D-Fructose 6-phosphate (R02740, EC 5.3.1.9). Catalysed by glucose-6-phosphate isomerase: CGC63_01945, CGC63_04505.
Formylmethanofuran <=> Formate. Formylmethanofuran + H2O <=> Formate + Methanofuran (R08060, EC 1.2.7.12). Catalysed by formylmethanofuran dehydrogenase subunit E: CGC63_00750.
2-Dehydro-3-deoxy-D-gluconate <=> (4S)-4,6-Dihydroxy-2,5-dioxohexanoate. 2-Dehydro-3-deoxy-D-gluconate + NAD+ <=> (4S)-4,6-Dihydroxy-2,5-dioxohexanoate + NADH + H+ (R01542, EC 1.1.1.127). Catalysed by 2-dehydro-3-deoxy-D-gluconate 5-dehydrogenase: CGC63_06225.
L-Aspartate 4-semialdehyde <=> (2S,4S)-4-Hydroxy-2,3,4,5-tetrahydrodipicolinate. L-Aspartate 4-semialdehyde + Pyruvate <=> (2S,4S)-4-Hydroxy-2,3,4,5-tetrahydrodipicolinate + H2O (R10147, EC 4.3.3.7). Catalysed by 4-hydroxy-tetrahydrodipicolinate synthase: CGC63_13605.
Ammonia <=> L-Glutamine. ATP + L-Glutamate + Ammonia <=> ADP + Orthophosphate + L-Glutamine (R00253, EC 6.3.1.2). Catalysed by glutamine synthetase: CGC63_12670, CGC63_13935, CGC63_13955.
3'-Phosphoadenylyl sulfate <=> Adenylyl sulfate. 3'-Phosphoadenylyl sulfate + H2O <=> Adenylyl sulfate + Orthophosphate (R00508, EC 3.1.3.7). Catalysed by bifunctional oligoribonuclease and PAP phosphatase NrnA: CGC63_05725.
Carbamoyl phosphate <=> Ammonia + CO2. ATP + Ammonia + HCO3- <=> ADP + Carbamoyl phosphate + H2O (R00150, EC 2.7.2.2). Catalysed by carbamate kinase: CGC63_04245.
(R)-Lactate <=> Pyruvate. (R)-Lactate + NAD+ <=> Pyruvate + NADH + H+ (R00704, EC 1.1.1.28). Catalysed by D-lactate dehydrogenase: CGC63_08725.
D-Fructose 1-phosphate <=> Glycerone phosphate. D-Fructose 1-phosphate <=> Glycerone phosphate + D-Glyceraldehyde (R02568, EC 4.1.2.13). Catalysed by fructose-bisphosphate aldolase, class II: CGC63_04470, fba.
alpha-D-Glucose <=> beta-D-Glucose (R01602, EC 5.1.3.3). Catalysed by aldose 1-epimerase: CGC63_06295.
beta-D-Glucose <=> beta-D-Glucose 6-phosphate. ATP + beta-D-Glucose <=> ADP + beta-D-Glucose 6-phosphate (R01600, EC 2.7.1.2). Catalysed by glucokinase: CGC63_03350.
alpha-D-Glucose <=> alpha-D-Glucose 6-phosphate. ATP + alpha-D-Glucose <=> ADP + alpha-D-Glucose 6-phosphate (R01786, EC 2.7.1.2). Catalysed by glucokinase: CGC63_03350.
D-Glucose 1-phosphate <=> alpha-D-Glucose 6-phosphate (R00959, EC 5.4.2.2). Catalysed by phosphoglucomutase: CGC63_02640, CGC63_14990.
Butanoyl-CoA <=> Crotonoyl-CoA. Butanoyl-CoA + NAD+ <=> Crotonoyl-CoA + NADH + H+ (R01171, EC 1.3.1.44). Catalysed by enoyl-[acyl-carrier protein] reductase / trans-2-enoyl-CoA reductase (NAD+): CGC63_05770.
Benzoyl phosphate <=> Benzoate. Benzoyl phosphate + H2O <=> Benzoate + Orthophosphate (R01421, EC 3.6.1.7). Catalysed by acylphosphatase: CGC63_14720.
D-Glucuronate <=> D-Fructuronate (R01482, EC 5.3.1.12). Catalysed by glucuronate isomerase: CGC63_05805.
O-Phospho-L-homoserine <=> L-Threonine. O-Phospho-L-homoserine + H2O <=> L-Threonine + Orthophosphate (R01466, EC 4.2.3.1). Catalysed by threonine synthase: CGC63_06280.
L-Threonine <=> Glycine. L-Threonine <=> Glycine + Acetaldehyde (R00751, EC 4.1.2.48). Catalysed by threonine aldolase: CGC63_00880.
L-Homoserine <=> L-Aspartate 4-semialdehyde. L-Homoserine + NAD+ <=> L-Aspartate 4-semialdehyde + NADH + H+ (R01773, EC 1.1.1.3). Catalysed by homoserine dehydrogenase: CGC63_11255.
L-Homoserine <=> L-Aspartate 4-semialdehyde. L-Homoserine + NADP+ <=> L-Aspartate 4-semialdehyde + NADPH + H+ (R01775, EC 1.1.1.3). Catalysed by homoserine dehydrogenase: CGC63_11255.
L-Homoserine <=> O-Succinyl-L-homoserine. Succinyl-CoA + L-Homoserine <=> CoA + O-Succinyl-L-homoserine (R01777, EC 2.3.1.46). Catalysed by homoserine O-succinyltransferase/O-acetyltransferase: CGC63_11615.
(S)-Lactate <=> Pyruvate. (S)-Lactate + NAD+ <=> Pyruvate + NADH + H+ (R00703, EC 1.1.1.27). Catalysed by L-lactate dehydrogenase: CGC63_06810.
D-Mannonate <=> D-Fructuronate. D-Mannonate + NAD+ <=> D-Fructuronate + NADH + H+ (R02454, EC 1.1.1.57). Catalysed by fructuronate reductase: CGC63_11505.
LL-2,6-Diaminoheptanedioate <=> meso-2,6-Diaminoheptanedioate (R02735, EC 5.1.1.7). Catalysed by diaminopimelate epimerase: dapF (CGC63_00890), CGC63_02350.
meso-2,6-Diaminoheptanedioate <=> L-Lysine. meso-2,6-Diaminoheptanedioate <=> L-Lysine + CO2 (R00451, EC 4.1.1.20). Catalysed by diaminopimelate decarboxylase: CGC63_05655.
D-Allose 6-phosphate <=> D-Allulose 6-phosphate (R09030, EC 5.3.1.6). Catalysed by ribose 5-phosphate isomerase B: rpiB.
O-Phospho-L-serine <=> 3-Phosphonooxypyruvate. O-Phospho-L-serine + 2-Oxoglutarate <=> 3-Phosphonooxypyruvate + L-Glutamate (R04173, EC 2.6.1.52). Catalysed by phosphoserine aminotransferase: CGC63_09045.
2,3,4,5-Tetrahydrodipicolinate <=> (2S,4S)-4-Hydroxy-2,3,4,5-tetrahydrodipicolinate. 2,3,4,5-Tetrahydrodipicolinate + NAD+ + H2O <=> (2S,4S)-4-Hydroxy-2,3,4,5-tetrahydrodipicolinate + NADH + H+ (R04198, EC 1.17.1.8). Catalysed by 4-hydroxy-tetrahydrodipicolinate reductase: CGC63_13600.
2,3,4,5-Tetrahydrodipicolinate <=> (2S,4S)-4-Hydroxy-2,3,4,5-tetrahydrodipicolinate. 2,3,4,5-Tetrahydrodipicolinate + NADP+ + H2O <=> (2S,4S)-4-Hydroxy-2,3,4,5-tetrahydrodipicolinate + NADPH + H+ (R04199, EC 1.17.1.8). Catalysed by 4-hydroxy-tetrahydrodipicolinate reductase: CGC63_13600.
N-Succinyl-LL-2,6-diaminoheptanedioate <=> N-Succinyl-2-L-amino-6-oxoheptanedioate. N-Succinyl-LL-2,6-diaminoheptanedioate + 2-Oxoglutarate <=> N-Succinyl-2-L-amino-6-oxoheptanedioate + L-Glutamate (R04475, EC 2.6.1.17). Catalysed by acetylornithine/N-succinyldiaminopimelate aminotransferase: CGC63_10850.
Chloroacetaldehyde <=> Chloroacetic acid. Chloroacetaldehyde + NAD+ + H2O <=> Chloroacetic acid + NADH + H+ (R05286, EC 1.2.1.3). Catalysed by aldehyde dehydrogenase (NAD+): CGC63_11095.
trans-3-Chloroallyl aldehyde <=> trans-3-Chloroacrylic acid. trans-3-Chloroallyl aldehyde + H2O <=> trans-3-Chloroacrylic acid + 2 H+ (R05237, EC 1.2.1.3). Catalysed by aldehyde dehydrogenase (NAD+): CGC63_11095.
cis-3-Chloroallyl aldehyde <=> cis-3-Chloroacrylic acid. cis-3-Chloroallyl aldehyde + H2O <=> cis-3-Chloroacrylic acid + 2 H+ (R05238, EC 1.2.1.3). Catalysed by aldehyde dehydrogenase (NAD+): CGC63_11095.
D-Mannonate <=> 2-Dehydro-3-deoxy-D-gluconate. D-Mannonate <=> 2-Dehydro-3-deoxy-D-gluconate + H2O (R05606, EC 4.2.1.8). Catalysed by mannonate dehydratase: uxuA (CGC63_11500).
2,4-Diamino-6-nitrotoluene <=> 2,4-Diamino-6-hydroxylaminotoluene (R08034, EC 1.2.7.4). Catalysed by anaerobic carbon-monoxide dehydrogenase iron sulfur subunit: CGC63_04510, CGC63_06530; anaerobic carbon-monoxide dehydrogenase catalytic subunit: cooS.

Other genes on the map:
CGC63_02120: 5-dehydro-4-deoxy-D-glucuronate isomerase [K01815; EC 5.3.1.17]

Modules complete in this genome:
Pentose phosphate pathway, non-oxidative phase, fructose-6P => ribose-5P (M00007)
Phosphate acetyltransferase-acetate kinase pathway, acetyl-CoA => acetate (M00579)
